De Novo Triacylglycerol Biosynthesis TG(24:1(15Z)/14:1(9Z)/22:5(7Z,10Z,13Z,16Z,19Z)) (SMP0023879, PW024754)

Organism: Homo sapiens
Category: Metabolic

Steps
1. NADH + Dihydroxyacetone phosphate + Hydrogen Ion => NAD + Glycerol 3-phosphate; catalyst: Glycerol-3-phosphate dehydrogenase [NAD(+)], cytoplasmic (GPD1)
2. Nervonoyl-CoA + Glycerol 3-phosphate => Coenzyme A + LPA(24:1(15Z)/0:0); catalyst: Glycerol-3-phosphate acyltransferase 1, mitochondrial (GPAM)
3. Myristoleoyl-CoA + LPA(24:1(15Z)/0:0) => Coenzyme A + PA(24:1(15Z)/14:1(9Z)); catalyst: 1-acyl-sn-glycerol-3-phosphate acyltransferase alpha (AGPAT1)
4. PA(24:1(15Z)/14:1(9Z)) + Water => DG(24:1(15Z)/14:1(9Z)/0:0) + Phosphate; catalyst: Phosphatidate phosphatase LPIN1 (LPIN1)
5. DG(24:1(15Z)/14:1(9Z)/0:0) + Clupanodonoyl-CoA => Coenzyme A + TG(24:1(15Z)/14:1(9Z)/22:5(7Z,10Z,13Z,16Z,19Z)); catalyst: Diacylglycerol O-acyltransferase 1 (DGAT1)

Linked pathways
Glycolysis via Dihydroxyacetone phosphate

Proteins
Glycerol-3-phosphate acyltransferase 1, mitochondrial (GPAM, Q9HCL2); Glycerol-3-phosphate dehydrogenase [NAD(+)], cytoplasmic (GPD1, P21695); 1-acyl-sn-glycerol-3-phosphate acyltransferase alpha (AGPAT1, Q99943); Diacylglycerol O-acyltransferase 1 (DGAT1, O75907); Phosphatidate phosphatase LPIN1 (LPIN1, Q14693)

Metabolites
Clupanodonoyl-CoA; Coenzyme A; DG(24:1(15Z)/14:1(9Z)/0:0); Dihydroxyacetone phosphate; Glycerol 3-phosphate; Hydrogen Ion; LPA(24:1(15Z)/0:0); Myristoleoyl-CoA; NAD; NADH; Nervonoyl-CoA; PA(24:1(15Z)/14:1(9Z)); Phosphate; TG(24:1(15Z)/14:1(9Z)/22:5(7Z,10Z,13Z,16Z,19Z)); Water

Summary
A triglyceride (TG, triacylglycerol, TAG, or triacylglyceride) is an ester derived from glycerol and three fatty acids. Triglycerides are the main constituents of body fat in humans and other animals, as well as vegetable fat. They are also present in the blood to enable the bidirectional transference of adipose fat and blood glucose from the liver, and are a major component of human skin oils. (Wikipedia) De novo biosynthesis of triglycerides is also known as the phosphatidic acid pathway, and it is mainly associated with the liver and adipose tissue. All membrane-localized enzymes are coloured dark green in the image. First, dihydroxyacetone phosphate (or glycerone phosphate) from glycolysis is used by the cytosolic enzyme glycerol-3-phosphate dehydrogenase [NAD(+)] to synthesize sn-glycerol 3-phosphate. Second, the mitochondrial outer membrane enzyme glycerol-3-phosphate acyltransferase esterifies an acyl-group to the sn-1 position of sn-glycerol 3-phosphate to form 1-acyl-sn-glycerol 3-phosphate (lysophosphatidic acid or LPA). The next three steps are localized to the endoplasmic reticulum membrane. The enzyme 1-acyl-sn-glycerol-3-phosphate acyltransferase converts LPA into phosphatidic acid (1,2-diacyl-sn-glycerol 3-phosphate) by esterifying an acyl-group to the sn-2 position of the glycerol backbone. Next, magnesium-dependent phosphatidate phosphatase catalyzes the conversion of phosphatidic acid into diacylglycerol. Last, the enzyme diacylglycerol O-acyltransferase synthesizes triacylglycerol from diacylglycerol and a fatty acyl-CoA.

References
PMID 18238778, PMID 21873652, PMID 16214399, PMID 8944226, PMID 24549054, PMID 7772607, PMID 14702039, PMID 17974005